Valine, leucine, and isoleucine metabolism in Actinomyces turicensis ACS-279-V-Col4
Subsystem of AGORA 1.03 Actinomyces turicensis ACS-279-V-Col4, a genome-scale metabolic model of Actinomyces turicensis ACS-279-V-Col4. It holds 29 reactions and 18 genes.

1. 3-methylbutanoyl-CoA:enzyme N6-(dihydrolipoyl)lysine
   dihydrolipoamide + Isovaleryl-CoA ⇌ S-(2-Methylbutanoyl)-dihydrolipoamide + Coenzyme A  (cytosol)
   Genes: g.28017.CDS.870

2. (S)-2-methylbutanoyl-CoA:enzyme N6-(dihydrolipoyl)lysine S-(2-methylbutanoyl)transferase
   2-methylbutanoyl-CoA(4-) + dihydrolipoamide ⇌ S-(2-Methylbutanoyl)-dihydrolipoamide + Coenzyme A  (cytosol)
   Genes: g.28017.CDS.870

3. dihydroxy-acid dehydratase (2,3-dihydroxy-3-methylbutanoate), EC 4.2.1.9
   (R)-2,3-Dihydroxy-3-methylbutanoate → 3-methyl-2-oxobutanoate + Water  (cytosol)
   Genes: 883077.3.peg.1610

4. 3-methyl-2-oxobutanoate synthase
   3-Carboxy-3-hydroxy-4-methylpentanoate + Coenzyme A + proton ⇌ 3-methyl-2-oxobutanoate + Acetyl-CoA + Water  (cytosol)
   Genes: 883077.3.peg.1563

5. 2-oxoisovalerate dehydrogenase (acylating; 3-methyl-2-oxobutanoate), EC 1.2.1.25
   3-methyl-2-oxobutanoate + Coenzyme A + Nicotinamide adenine dinucleotide → carbon dioxide + isobutyryl-CoA(4-) + Nicotinamide adenine dinucleotide - reduced  (cytosol)

6. 2-methylpropanoyl-coa[c]:enzyme N6-(dihydrolipoyl)lysine
   dihydrolipoamide + isobutyryl-CoA(4-) ⇌ S-(2-Methylpropanoyl)-dihydrolipoamide + Coenzyme A  (cytosol)
   Genes: g.28017.CDS.870

7. Valine Transaminase, EC 2.6.1.42, 2.6.1.6
   2-Oxoglutarate + L-valine ⇌ 3-methyl-2-oxobutanoate + L-glutamate(1-)  (cytosol)
   Genes: 883077.3.peg.1612

8. Isoleucine Transaminase, EC 2.6.1.42
   2-Oxoglutarate + L-isoleucine ⇌ 3-methyl-2-oxopentanoate + L-glutamate(1-)  (cytosol)
   Genes: 883077.3.peg.1612

9. 2-oxoisovalerate dehydrogenase (acylating; 3-methyl-2-oxopentanoate), EC 1.2.1, 1.2.1.25
   3-methyl-2-oxopentanoate + Coenzyme A + Nicotinamide adenine dinucleotide → 2-methylbutanoyl-CoA(4-) + carbon dioxide + Nicotinamide adenine dinucleotide - reduced  (cytosol)

10. (S)-2-methylbutanoyl-CoA:oxygen 2,3-oxidoreductase, EC 1.3.99.2
   2 2-methylbutanoyl-CoA(4-) + O2 → 2 2-methylcrotonoyl-CoA(4-) + 2 Water  (cytosol)
   Genes: g.28017.CDS.276

11. Leucine Transaminase, EC 2.6.1.42, 2.6.1.6, 2.6.1.67
   2-Oxoglutarate + L-leucine ⇌ 4-methyl-2-oxopentanoate + L-glutamate(1-)  (cytosol)
   Genes: 883077.3.peg.1612

12. citramalate synthase
   Acetyl-CoA + Water + pyruvate → (R)-2-Methylmalate + Coenzyme A + proton  (cytosol)
   Genes: 883077.3.peg.1609

13. 3-isopropylmalate dehydrogenase (EC 1.1.1.85)
   3-Carboxy-2-hydroxy-4-methylpentanoate + Nicotinamide adenine dinucleotide ⇌ 3-Carboxy-4-methyl-2-oxopentanoate + proton + Nicotinamide adenine dinucleotide - reduced  (cytosol)
   Genes: 883077.3.peg.1613

14. 2-Oxo-4-methyl-3-carboxypentanoate decarboxylation, EC 1.1.1.85
   3-Carboxy-4-methyl-2-oxopentanoate + proton → 4-methyl-2-oxopentanoate + carbon dioxide  (cytosol)
   Genes: g.28017.CDS.1039

15. 3-isopropylmalate dehydratase, EC 4.2.1.33
   3-Carboxy-2-hydroxy-4-methylpentanoate ⇌ 2-Isopropylmaleate + Water  (cytosol)
   Genes: 883077.3.peg.1128 or 883077.3.peg.1129

16. 2-isopropylmalate hydratase, EC 4.2.1.33
   2-Isopropylmaleate + Water ⇌ 3-Carboxy-3-hydroxy-4-methylpentanoate  (cytosol)
   Genes: g.28017.CDS.1412 or g.28017.CDS.1194 or (g.28017.CDS.1412 and g.28017.CDS.1194)

17. ketol-acid reductoisomerase (2,3-dihydroxy-3-methylbutanoate), EC 1.1.1.383, 1.1.1.86
   (R)-2,3-Dihydroxy-3-methylbutanoate + Nicotinamide adenine dinucleotide phosphate ⇌ (S)-2-Acetolactate + proton + Nicotinamide adenine dinucleotide phosphate - reduced  (cytosol)
   Genes: 883077.3.peg.1615

18. 2-Acetolactate pyruvate-lyase (carboxylating), EC 2.2.1.6
   (S)-2-Acetolactate + Thiamine diphosphate ⇌ Hydroxy ethyl Thiamin diphosphate + pyruvate  (cytosol)
   Genes: 883077.3.peg.1616 or 883077.3.peg.1617

19. (S)-2-Aceto-2-hydroxybutanoate pyruvate-lyase (carboxylating)
   2-Oxobutanoate + Hydroxy ethyl Thiamin diphosphate ⇌ (S)-2-Aceto-2-hydroxybutanoate + Thiamine diphosphate  (cytosol)
   Genes: 883077.3.peg.1616 or 883077.3.peg.1617

20. (S)-2-Aceto-2-hydroxybutanoate isomerase
   (S)-2-Aceto-2-hydroxybutanoate ⇌ (R)-3-Hydroxy-3-methyl-2-oxopentanoate  (cytosol)
   Genes: g.28017.CDS.1652 or g.28017.CDS.1652

21. (R)-2,3-Dihydroxy-3-methylpentanoate:NADP+ oxidoreductase
   (R)-2,3-Dihydroxy-3-methylpentanoate + Nicotinamide adenine dinucleotide phosphate ⇌ (R)-3-Hydroxy-3-methyl-2-oxopentanoate + proton + Nicotinamide adenine dinucleotide phosphate - reduced  (cytosol)
   Genes: g.28017.CDS.1652 or g.28017.CDS.1652

22. ketol-acid reductoisomerase (2-Acetolactate), EC 1.1.1.86
   (S)-2-Aceto-2-hydroxybutanoate + proton + Nicotinamide adenine dinucleotide phosphate - reduced ⇌ (R)-2,3-Dihydroxy-3-methylpentanoate + Nicotinamide adenine dinucleotide phosphate  (cytosol)
   Genes: 883077.3.peg.1615

23. Dihydroxy-acid dehydratase (2,3-dihydroxy-3-methylpentanoate), EC 4.2.1.9
   (R)-2,3-Dihydroxy-3-methylpentanoate → 3-methyl-2-oxopentanoate + Water  (cytosol)
   Genes: 883077.3.peg.1610

24. pyruvatethiamin diphosphate acetaldehydetransferase
   proton + pyruvate + Thiamine diphosphate → carbon dioxide + Hydroxy ethyl Thiamin diphosphate  (cytosol)
   Genes: 883077.3.peg.1616 or 883077.3.peg.1617

25. Lipoamide synthase
   S-Acetyldihydrolipoamide + Thiamine diphosphate → Hydroxy ethyl Thiamin diphosphate + lipoamide  (cytosol)
   Genes: g.28017.CDS.808

26. (S)-2-Acetolactate isomerase
   (S)-2-Acetolactate ⇌ 2-Oxo-3-hydroxyisovalerate  (cytosol)
   Genes: g.28017.CDS.1652

27. ketol-acid reductoisomerase (2,3-dihydroxy-3-methylbutanoate)
   (R)-2,3-Dihydroxy-3-methylbutanoate + Nicotinamide adenine dinucleotide phosphate ⇌ 2-Oxo-3-hydroxyisovalerate + proton + Nicotinamide adenine dinucleotide phosphate - reduced  (cytosol)
   Genes: 883077.3.peg.1615

28. methylmalonate-semialdehyde dehydrogenase, EC 1.2.1.27
   2-methyl-3-oxopropanoate + Coenzyme A + Nicotinamide adenine dinucleotide → carbon dioxide + Nicotinamide adenine dinucleotide - reduced + Propanoyl-CoA  (cytosol)
   Genes: g.28017.CDS.1149

29. methylmalonate-semialdehyde dehydrogenase (malonic semialdehyde), EC 1.2.1, 1.2.1.18, 1.2.1.27
   Coenzyme A + 3-oxopropanoate + Nicotinamide adenine dinucleotide → Acetyl-CoA + carbon dioxide + Nicotinamide adenine dinucleotide - reduced  (cytosol)
   Genes: g.28017.CDS.1149